AGORA2 Escherichia coli FRIK1999: genome-scale metabolic model of Escherichia coli FRIK1999 (version 2.01)
AGORA2 reconstructs the metabolism of human-associated microbes: drafts from KBase/ModelSEED refined with the DEMETER pipeline (Heinken et al. 2023, PMID 36658342).

The model has 3585 reactions, 3133 metabolites and 1383 genes. Metabolites by compartment: cytosol 2023, extracellular space 555, periplasm 555.

Subsystems (reactions, genes):
- Transport, periplasmatic: 1140, 0
- Exchange/demand reaction: 575, 119
- Glycerophospholipid metabolism: 209, 76
- Drug metabolism: 184, 5
- Fatty acid synthesis: 132, 14
- Nucleotide interconversion: 87, 73
- Arginine and proline metabolism: 45, 73
- Cell wall biosynthesis: 39, 37
- Reactions with no subsystem: 39, 21
- Glycolysis/gluconeogenesis: 38, 63
- Xenobiotics metabolism: 37, 41
- Pyruvate metabolism: 34, 64
- Phenylalanine metabolism: 33, 36
- Fructose and mannose metabolism: 33, 58
- Valine, leucine, and isoleucine metabolism: 31, 33
- Methionine and cysteine metabolism: 30, 43
- Lipopolysaccharide biosynthesis: 30, 33
- Folate metabolism: 29, 32
- Ubiquinone and other terpenoid-quinone biosynthesis: 28, 18
- Pentose phosphate pathway: 27, 36
- Pentose and glucuronate interconversions: 27, 44
- Starch and sucrose metabolism: 27, 28
- Citric acid cycle: 24, 36
- Flavonoid, isoflavonoid, and polyphenol metabolism: 24, 21
- Pyrimidine synthesis: 23, 22
- Lysine metabolism: 21, 22
- Fatty acid oxidation: 21, 22
- Vitamin B12 metabolism: 21, 16
- Glycine, serine, alanine, and threonine metabolism: 21, 33
- NAD metabolism: 20, 26
- Terpenoid backbone biosynthesis: 20, 17
- Biotin metabolism: 19, 13
- Propanoate metabolism: 18, 32
- Tryptophan metabolism: 18, 25
- Aminosugar metabolism: 18, 29
- Peptide metabolism: 18, 11
- Purine catabolism: 17, 25
- Histidine metabolism: 17, 21
- Pyrimidine catabolism: 16, 18
- Miscellaneous: 16, 31
- Vitamin B6 metabolism: 15, 21
- Vitamin B2 metabolism: 15, 20
- Thiamine metabolism: 15, 22
- Galactose metabolism: 15, 21
- Glyoxylate and dicarboxylate metabolism: 15, 33
- Alanine and aspartate metabolism: 14, 19
- CoA synthesis: 13, 12
- Purine synthesis: 13, 13
- Sphingolipid metabolism: 13, 8
- Glutathione metabolism: 12, 24
- Glutamate metabolism: 12, 20
- Sulfur metabolism: 12, 21
- Inositol phosphate metabolism: 11, 10
- Tyrosine metabolism: 9, 15
- Urea cycle: 9, 19
- Heme synthesis: 9, 11
- Ascorbate and aldarate metabolism: 8, 13
- Butanoate metabolism: 8, 7
- Beta-alanine metabolism: 8, 18
- N-glycan degradation: 8, 9
- Nitrogen metabolism: 7, 6
- Bile acid metabolism: 6, 2
- Plant polysaccharide degradation: 6, 5
- Nucleotide sugar metabolism: 6, 10
- Others: 6, 8
- Methane metabolism: 5, 6
- Cholesterol metabolism: 5, 6
- O-glycan degradation: 5, 3
- Naphthalene degradation: 5, 3
- Unassigned: 5, 8
- Aminobenzoate degradation: 4, 7
- Nucleotide salvage pathway: 4, 6
- Phenylpropanoid biosynthesis: 4, 2
- Squalene and cholesterol synthesis: 4, 7
- Geraniol degradation: 4, 8
- Vitamin A metabolism: 4, 9
- Fluorobenzoate degradation: 3, 1
- Benzoate degradation: 3, 2
- Tetrahydrobiopterin metabolism: 3, 2
- Primary amine metabolism: 3, 4
- Fatty acid biosynthesis: 3, 2
- Taurine and hypotaurine metabolism: 3, 7
- ROS detoxification: 3, 12
- Polycyclic aromatic hydrocarbon degradation: 2, 1
- Zeatin biosynthesis: 2, 2
- Toluene degradation: 2, 3
- Atrazine degradation: 2, 2
- Oxidative phosphorylation: 2, 3
- Steroid metabolism: 2, 4
- Biosynthesis of siderophore group nonribosomal peptides: 2, 3
- Polyketide sugar unit biosynthesis: 2, 2
- Diterpenoid biosynthesis: 2, 1
- tRNA Charging: 2, 3
- Bile acid synthesis: 2, 7
- Histone phosphorylation: 2, 5
- Limonene and pinene degradation: 2, 2
- CoA catabolism: 2, 3
- Isoquinoline alkaloid biosynthesis: 2, 3
- Selenoamino acid metabolism: 2, 4
- Carbon fixation pathways in prokaryotes: 1, 4
- Glycine, serine and threonine metabolism: 1, 1
- Transport, extracellular: 1, 0
- C5-branched dibasic acid metabolism: 1, 2
- Nicotine degradation: 1, 1
- Heparan sulfate degradation: 1, 2
- Glycosphingolipid metabolism: 1, 2
- Arachidonic acid metabolism: 1, 2
- D-Arginine and D-ornithine metabolism: 1, 2
- Cyanoamino acid metabolism: 1, 3
- Lipoate metabolism: 1, 1
- Carbon fixation in photosynthetic organisms: 1, 1